One subsystem of Generated by homology with MetaCyc database (JunGeng/Microbiota-D3), a genome-scale metabolic model of Bacteroides fragilis YCH46: 3 reactions and 3 genes.

- (S)-malate + NAD+ ⇌ NADH + oxaloacetate + H+ in the system. malate dehydrogenase;malate dehydrogenase (NAD-linked);malate dehydrogenase (NAD) (EC 1.1.1.37), encoded by YP_101254.1.
- acetyl-CoA + oxaloacetate + H2O → citrate + coenzyme A + H+ in the system. citrate synthase (EC 2.3.3.16, 2.3.3.1), encoded by YP_101029.3.
- citrate ⇌ cis-aconitate + H2O in the system. citrate hydro-lyase;citrate dehydratase;citrate hydro-lyase (cis-aconitate-forming);aconitase;aconitate hydratase;Cytoplasmic aconitate hydratase, encoded by YP_101031.1.

Subsystem: glyoxylate cycle